AGORA2 Salmonella enterica subsp enterica serovar Agona str 63 H 87: Butanoate metabolism
Organism: Salmonella enterica subsp enterica serovar Agona str 63 H 87
9 reactions and 10 genes.

reaction | equation | compartment | EC | gene rule | PMID
3HBCOAE: (S)-3-Hydroxybutanoyl-coa[c] 3-epimerase | (S)-3-hydroxybutanoyl-CoA(4-) <=> (R)-3-hydroxybutanoyl-CoA(4-) | cytosol | 5.1.2.3 | (SA63_RS01940 or SA63_RS19510) or (SA63_RS19510 or SA63_RS01940) | -
ACACCTr: Acetyl-CoA:acetoacetyl-CoA transferase, reversible | Acetoacetyl-CoA + Acetate <=> Acetoacetate + Acetyl-CoA | cytosol | 2.8.3.8 | SA63_RS06385 and SA63_RS06385 | -
BDH: (R)-3-Hydroxybutanoate:NAD+ oxidoreductase | (R)-3-hydroxybutyrate + NAD+ <=> Acetoacetate + H+ + NADH | cytosol | 1.1.1.30 | SA63_RS02990 | -
BUTCTr: Acetyl-CoA:butyrate-CoA transferase, reversible | Acetate + Butanoyl-CoA <=> Acetyl-CoA + Butyrate | cytosol | 2.8.3.8 | SA63_RS06385 and SA63_RS06385 | -
GLUTACCOACL: Glutaconyl-1-CoA carboxy-lyase | Glutaconoyl-CoA <=> crotonoyl-CoA(4-) + CO2 | cytosol | - | WP_001180858.1 | -
ACOAD1: acyl-CoA dehydrogenase (butanoyl-CoA) | crotonoyl-CoA(4-) + H+ + NADH <=> Butanoyl-CoA + NAD+ | cytosol | 1.3.8.1 | SA63_RS09830 | -
GLUTCOADH2: glutaryl-CoA dehydrogenase | FAD + glutaryl-CoA(5-) + H+ => crotonoyl-CoA(4-) + CO2 + FADH2 | cytosol | 1.3.8.6 | - | -
SSALxr: succinate-semialdehyde dehydrogenase (NAD), reversible | H2O + NAD+ + Succinic semialdehyde <=> 2 H+ + NADH + Succinate | cytosol | 1.2.1.16, 1.2.1.24 | (SA63_RS07705 or SA63_RS08665) or WP_000450729.1 | -
SSALyr: succinate-semialdehyde dehydrogenase (NADP), reversible | H2O + NADP+ + Succinic semialdehyde <=> 2 H+ + NADPH + Succinate | cytosol | 1.2.1.16 | SA63_RS00175 | -